One subsystem of phaeogem Ectocarpus sp6 SP, a genome-scale metabolic model of Ectocarpus: 4 reactions and 54 genes.

- a ubiquinol [cytosol] + 2 an oxidized c-type cytochrome [extracellular] → 2 H+ [extracellular] + a ubiquinone [cytosol] + 2 a reduced c-type cytochrome [extracellular]. ubiquinol-cytochrome-c reductase, encoded by (Ecto_sp6_S_contig16_4495_1) or (Ecto_sp6_S_contig323_9819_1) or (Ecto_sp6_S_contig37_10719_1) or (Ecto_sp6_S_contig63_15253_1) or (Ecto_sp6_S_contig7_16180_1) or (Ecto_sp6_S_contig37_10715_1) or (Ecto_sp6_S_contig65_15387_1).
- 8 H+ [cytosol] + dioxygen [cytosol] + 4 a reduced c-type cytochrome [extracellular] → 4 H+ [extracellular] + 2 H2O [cytosol] + 4 an oxidized c-type cytochrome [extracellular]. cytochrome-c oxidase, encoded by (Ecto_sp6_S_contig7_16129_1) or (Ecto_sp6_S_contig29_8665_1) or (Ecto_sp6_S_contig323_9814_1) or (Ecto_sp6_S_contig49_13058_1) or (Ecto_sp6_S_contig328_9842_1 and Ecto_sp6_S_contig323_9814_1) or (Ecto_sp6_S_contig323_9818_1) or (Ecto_sp6_S_contig328_9842_1) or (Ecto_sp6_S_contig61_15013_1) or (Ecto_sp6_S_contig117_1812_1) or (Ecto_sp6_S_contig37_10703_1).
- NADH [cytosol] + a ubiquinone [cytosol] + 5 H+ [cytosol] ⇌ 4 H+ [extracellular] + NAD+ [cytosol] + a ubiquinol [cytosol]. NADH dehydrogenase (ubiquinone-8 ), encoded by (Ecto_sp6_S_contig323_9820_1) or (Ecto_sp6_S_contig75_16633_1) or (Ecto_sp6_S_contig2_5789_1) or (Ecto_sp6_S_contig2_5957_1) or (Ecto_sp6_S_contig52_13695_1) or (Ecto_sp6_S_contig81_17354_1 and Ecto_sp6_S_contig81_17353_1) or (Ecto_sp6_S_contig1_4_1) or (Ecto_sp6_S_contig8_16985_1) or (Ecto_sp6_S_contig35_10482_1) or (Ecto_sp6_S_contig28_8480_1) or (Ecto_sp6_S_contig7_15854_1) or (Ecto_sp6_S_contig41_11965_1) or (Ecto_sp6_S_contig328_9838_1) or (Ecto_sp6_S_contig51_13545_1) or (Ecto_sp6_S_contig38_10933_1) or (Ecto_sp6_S_contig40_11714_1) or (Ecto_sp6_S_contig34_10163_1) or (Ecto_sp6_S_contig2_6084_1 and Ecto_sp6_S_contig328_9839_1) or (Ecto_sp6_S_contig328_9839_1) or (Ecto_sp6_S_contig81_17354_1) or (Ecto_sp6_S_contig7_16145_1) or (Ecto_sp6_S_contig323_9813_1 and Ecto_sp6_S_contig328_9836_1) or (Ecto_sp6_S_contig27_8144_1) or (Ecto_sp6_S_contig62_15070_1) or (Ecto_sp6_S_contig2_5982_1) or (Ecto_sp6_S_contig328_9835_1) or (Ecto_sp6_S_contig24_7415_1) or (Ecto_sp6_S_contig81_17353_1) or (Ecto_sp6_S_contig21_6575_1) or (Ecto_sp6_S_contig122_2319_1) or (Ecto_sp6_S_contig2_6082_1) or (Ecto_sp6_S_contig26_8003_1) or (Ecto_sp6_S_contig10_434_1) or (Ecto_sp6_S_contig42_12146_1).
- a ubiquinone + succinate → a ubiquinol + fumarate in the cytosol. succinate dehydrogenase (irreversible), encoded by (Ecto_sp6_S_contig81_17373_1) or (Ecto_sp6_S_contig37_10780_1) or (Ecto_sp6_S_contig40_11707_1) or (Ecto_sp6_S_contig6_14709_1).

Genes: Ecto_sp6_S_contig16_4495_1, Ecto_sp6_S_contig323_9819_1, Ecto_sp6_S_contig37_10719_1, Ecto_sp6_S_contig63_15253_1, Ecto_sp6_S_contig7_16180_1, Ecto_sp6_S_contig37_10715_1, Ecto_sp6_S_contig65_15387_1, Ecto_sp6_S_contig7_16129_1, Ecto_sp6_S_contig29_8665_1, Ecto_sp6_S_contig323_9814_1, Ecto_sp6_S_contig49_13058_1, Ecto_sp6_S_contig328_9842_1, Ecto_sp6_S_contig323_9818_1, Ecto_sp6_S_contig61_15013_1, Ecto_sp6_S_contig117_1812_1, Ecto_sp6_S_contig37_10703_1, Ecto_sp6_S_contig323_9820_1, Ecto_sp6_S_contig75_16633_1, Ecto_sp6_S_contig2_5789_1, Ecto_sp6_S_contig2_5957_1, Ecto_sp6_S_contig52_13695_1, Ecto_sp6_S_contig81_17354_1, Ecto_sp6_S_contig81_17353_1, Ecto_sp6_S_contig1_4_1, Ecto_sp6_S_contig8_16985_1, Ecto_sp6_S_contig35_10482_1, Ecto_sp6_S_contig28_8480_1, Ecto_sp6_S_contig7_15854_1, Ecto_sp6_S_contig41_11965_1, Ecto_sp6_S_contig328_9838_1, Ecto_sp6_S_contig51_13545_1, Ecto_sp6_S_contig38_10933_1, Ecto_sp6_S_contig40_11714_1, Ecto_sp6_S_contig34_10163_1, Ecto_sp6_S_contig2_6084_1, Ecto_sp6_S_contig328_9839_1, Ecto_sp6_S_contig7_16145_1, Ecto_sp6_S_contig323_9813_1, Ecto_sp6_S_contig328_9836_1, Ecto_sp6_S_contig27_8144_1, Ecto_sp6_S_contig62_15070_1, Ecto_sp6_S_contig2_5982_1, Ecto_sp6_S_contig328_9835_1, Ecto_sp6_S_contig24_7415_1, Ecto_sp6_S_contig21_6575_1, Ecto_sp6_S_contig122_2319_1, Ecto_sp6_S_contig2_6082_1, Ecto_sp6_S_contig26_8003_1, Ecto_sp6_S_contig10_434_1, Ecto_sp6_S_contig42_12146_1, Ecto_sp6_S_contig81_17373_1, Ecto_sp6_S_contig37_10780_1, Ecto_sp6_S_contig40_11707_1, Ecto_sp6_S_contig6_14709_1

Subsystem: aerobic respiration I (cytochrome c)